SRR9220528.asm1 (Gibbons-Lab/2021_microbiome_course_data): Glyoxylate and dicarboxylate metabolism
Organism: an organism or community that the file does not name
6 reactions and 5 genes.
The model file names no subsystems; reactions are grouped by the subsystem or pathway that their identifiers have in BiGG, VMH, KEGG or MetaCyc, so a group may be only a fragment of its pathway.

reaction | equation | compartment | EC | gene rule | PMID
2-dehydro-3-deoxy-phosphogluconate aldolase | 4 Hydroxy 2 oxoglutarate ⇌ Glyoxylate + Pyruvate | cytosol | 4.1.3.16, 4.1.3.42 | - | -
Glyoxylate oxidase | Glyoxylate + H2O + Nicotinamide adenine dinucleotide → 2 H+ + Nicotinamide adenine dinucleotide - reduced + Oxalate | cytosol | - | k141_13_123 or k141_17_96 | -
Glyoxylate dehydrogenase | Glyoxylate + H2O + O2 → Hydrogen peroxide + H+ + Oxalate | cytosol | 1.2.3.5 | k141_5_57 | -
Serine-glyoxilate aminotransferase | Glyoxylate + L-Serine ⇌ Glycine + Hydroxypyruvate | cytosol | 2.6.1.45 | - | -
(3R)-3-Hydroxybutanoyl-CoA hydro-lyase | (R)-3-Hydroxybutyryl-CoA ⇌ Crotonoyl-CoA + H2O | cytosol | 4.2.1.55 | k141_14_25 | -
Tartronate semialdehyde reductase (NADP) | 2-Hydroxy-3-oxopropanoate + H+ + Nicotinamide adenine dinucleotide phosphate - reduced → (R)-Glycerate + Nicotinamide adenine dinucleotide phosphate | cytosol | - | k141_8_48 | -